One subsystem of AGORA2 Acinetobacter baumannii AB5256, a genome-scale metabolic model of Acinetobacter baumannii AB5256, version 2.01: 24 reactions and 22 genes.

1. 4-amino-4-deoxychorismate synthase, EC 2.6.1.85
   chorismate + L-glutamine -> 4-amino-4-deoxychorismate + L-glutamate  (cytosol)
   Genes: 1116235.3.1382_22.peg or 1116235.3.3352_21.peg

2. 4-aminobenzoate synthase, EC 4.1.3.38
   4-amino-4-deoxychorismate -> 4-Aminobenzoate + H+ + Pyruvate  (cytosol)
   Genes: 1116235.3.3517.peg

3. dihydropteroate synthase, EC 2.5.1.15
   2-Amino-4-hydroxy-6-hydroxymethyl-7,8-dihydropteridine + 4-Aminobenzoate -> Dihydropteroate + H2O  (cytosol)
   Genes: H022_RS0119005

4. dihydrofolate synthase, EC 6.3.2.12
   ATP + Dihydropteroate + L-glutamate -> ADP + 7,8-Dihydrofolate + H+ + phosphate  (cytosol)
   Genes: 1116235.3.603_11_19.peg

5. dihydrofolate reductase, EC 1.5.1.3
   7,8-Dihydrofolate + NADP+ <-> Folate + NADPH  (cytosol)
   Genes: H022_RS0105955

6. Dihydrofolate Reductase, EC 1.5.1.3
   7,8-Dihydrofolate + H+ + NADPH <-> NADP+ + 5,6,7,8-Tetrahydrofolate  (cytosol)
   Genes: 1116235.3.1113_12.peg or 1116235.3.1996_12.peg

7. TetrahydrofolateL-glutamate gamma-ligase (ADP-forming), EC 6.3.2.17
   ATP + L-glutamate + 5,6,7,8-Tetrahydrofolate -> ADP + H+ + phosphate + Tetrahydrofolyl-[Glu](2)  (cytosol)
   Genes: 1116235.3.603_11_19.peg

8. dihydropteroate synthase, EC 2.5.1.15
   2-Amino-4-hydroxy-6-hydroxymethyl-7,8-dihydropteridine diphosphate + 4-Aminobenzoate -> Dihydropteroate + Diphosphate  (cytosol)
   Genes: 1116235.3.3636.peg or 1116235.3.3737.peg

9. Folylpolyglutamate Synthetase (10Fthf), EC 6.3.2.17
   10-Formyltetrahydrofolate + ATP + 4 L-glutamate -> 10-formyltetrahydrofolate-[Glu](5) + ADP + 3 H2O + H+ + phosphate  (cytosol)
   Genes: H022_RS0103250 and H022_RS0103250

10. alkaline phosphatase (Dihydroneopterin), EC 3.1.3.1
   7,8-dihydroneopterin 3-triphosphate(4-) + 3 H2O -> Dihydroneopterin + 2 H+ + 3 phosphate  (cytosol)
   Genes: H022_RS0105915

11. dihydroneopterin aldolase, EC 4.1.2.25
   Dihydroneopterin -> 2-Amino-4-hydroxy-6-hydroxymethyl-7,8-dihydropteridine + glycolaldehyde  (cytosol)
   Genes: 1116235.3.3120_7.peg

12. 2-amino-4-hydroxy-6-hydroxymethyldihydropteridine diphosphokinase, EC 2.7.6.3
   2-Amino-4-hydroxy-6-hydroxymethyl-7,8-dihydropteridine + ATP -> 2-Amino-4-hydroxy-6-hydroxymethyl-7,8-dihydropteridine diphosphate + AMP + H+  (cytosol)
   Genes: 1116235.3.3119.peg or 1116235.3.965.peg

13. Meso-diaminopimelate D-dehydrogenase, EC 1.4.1.16
   meso-2,6-Diaminoheptanedioate + H2O + NADP+ <-> H+ + L-2-Amino-6-oxopimelate + NADPH + Ammonium  (cytosol)
   Genes: 1116235.3.3588.peg

14. Dihydroneopterin triphosphate pyrophosphatase, EC 3.6.1.-
   7,8-dihydroneopterin 3-triphosphate(4-) + H2O -> Dihydroneopterin monophosphate + H+ + Diphosphate  (cytosol)

15. Dihydroneopterin monophosphate dephosphorylase, EC 3.6.1.-
   Dihydroneopterin monophosphate + H2O -> Dihydroneopterin + phosphate  (cytosol)

16. 5-Formethyltetrahydrofolate Cyclo-Ligase, EC 6.3.3.2
   5-formyltetrahydrofolate(2-) + ATP -> ADP + 5,10-Methenyltetrahydrofolate + phosphate  (cytosol)
   Genes: H022_RS0109270

17. Methenyltetrahydrofolate Cyclohydrolase, EC 3.5.4.9
   H2O + 5,10-Methenyltetrahydrofolate <-> 10-Formyltetrahydrofolate + H+  (cytosol)
   Genes: H022_RS0118965 and H022_RS0118965

18. formyltetrahydrofolate deformylase, EC 3.5.1.10
   10-Formyltetrahydrofolate + H2O -> Formate + H+ + 5,6,7,8-Tetrahydrofolate  (cytosol)
   Genes: H022_RS0105985

19. Methylenetetrahydrofolate Dehydrogenase (NADP), EC 1.5.1.5
   5,10-Methylenetetrahydrofolate + NADP+ <-> 5,10-Methenyltetrahydrofolate + NADPH  (cytosol)
   Genes: H022_RS0118965 and H022_RS0118965

20. methylenetetrahydrofolate reductase NADPH2, EC 1.5.1.20
   5-Methyltetrahydrofolate + NADP+ <-> 2 H+ + 5,10-Methylenetetrahydrofolate + NADPH  (cytosol)
   Genes: H022_RS0110920 or H022_RS0117455

21. GTP 7, 8-8, 9-Dihydrolase, EC 3.5.4.16
   GTP + H2O -> Formamidopyrimidine nucleoside triphosphate  (cytosol)
   Genes: H022_RS0117600

22. Formamidopyrimidine Nucleoside Triphosphate 7, 8-8, 9-Dihydrolase, EC 3.5.4.16
   Formamidopyrimidine nucleoside triphosphate + H2O -> 2,5-Diaminopyrimidine nucleoside triphosphate + Formate + H+  (cytosol)
   Genes: H022_RS0117600

23. GTP 7, 8-8, 9-Dihydrolase, EC 3.5.4.16
   2,5-Diaminopyrimidine nucleoside triphosphate -> 2,5-Diamino-6-(5-triphosphoryl-3,4-trihydroxy-2-oxopentyl)- amino-4-oxopyrimidine  (cytosol)
   Genes: H022_RS0117600

24. 2-Amino-4-Hydroxy-6- (Erythro-1, 2, 3-Trihydroxypropyl) Dihydropteridine Triphosphate 7, 8-8, 9-Dihydrolase, EC 3.5.4.16
   7,8-dihydroneopterin 3-triphosphate(4-) + H2O -> 2,5-Diamino-6-(5-triphosphoryl-3,4-trihydroxy-2-oxopentyl)- amino-4-oxopyrimidine  (cytosol)
   Genes: H022_RS0117600

Genes: 1116235.3.3517.peg, 1116235.3.1382_22.peg, 1116235.3.3352_21.peg, H022_RS0105915, 1116235.3.3588.peg, H022_RS0105955, 1116235.3.1113_12.peg, 1116235.3.1996_12.peg, 1116235.3.603_11_19.peg, 1116235.3.3120_7.peg, H022_RS0119005, 1116235.3.3636.peg, 1116235.3.3737.peg, H022_RS0103250, H022_RS0109270, H022_RS0105985, 1116235.3.3119.peg, 1116235.3.965.peg, H022_RS0110920, H022_RS0117455, H022_RS0118965, H022_RS0117600

Subsystem: Folate metabolism